Thiamine metabolism - Bdellovibrio bacteriovorus W
KEGG pathway bbw00730
Organism: Bdellovibrio bacteriovorus W (Prokaryotes > Bacteria > Bdellovibrionota > Bdellovibrio)
The steps and any description are KEGG's general ones. This genome's genes are matched to them by orthology.
Class: Metabolism > Metabolism of cofactors and vitamins

Reactions
Thiamin monophosphate => Thiamin diphosphate. ATP + Thiamin monophosphate <=> ADP + Thiamin diphosphate (R00617, EC 2.7.4.16). Catalysed by thiamine-monophosphate kinase: BDW_03475.
Thiamin diphosphate => Thiamin triphosphate. Thiamin diphosphate + ADP <=> Thiamin triphosphate + AMP (R11319, EC 2.7.4.3). Catalysed by adenylate kinase: BDW_10855.
[Enzyme]-cysteine + L-Cysteine => [Enzyme]-S-sulfanylcysteine. [Enzyme]-cysteine + L-Cysteine <=> [Enzyme]-S-sulfanylcysteine + L-Alanine (R07460, EC 2.8.1.7). Catalysed by cysteine desulfurase: BDW_04125, BDW_06960.
